One subsystem of Path2Models BMID000000140373, a genome-scale metabolic model of Thermoplasma acidophilum (strain ATCC 25905 / DSM 1728 / JCM 9062 / NBRC 15155 / AMRC-C165): 4 reactions and 3 genes.
The model assigns no subsystems; reactions are grouped by the KEGG pathway of their KEGG reaction, so a group may be only a fragment of its pathway. Arrows are two-way because the pipeline did not curate directions.

- H2O + sn-glycero-3-phosphoethanolamine zwitterion ⇌ H(+) + ethanolamine + sn-glycerol 3-phosphate(2-) in the intracellular. sn-Glycero-3-phosphoethanolamine glycerophosphohydrolase (EC 3.1.4.2, 3.1.4.46), encoded by Ta0634.
- H(+) + sn-glycerol 3-phosphate(2-) + FAD ⇌ H(+) + FADH2 + glycerone phosphate in the intracellular. sn-Glycerol-3-phosphate:(acceptor) 2-oxidoreductase (EC 1.1.5.3, 1.1.99.5), encoded by Ta0633.
- H2O + L-alpha-glycerophosphocholine ⇌ H(+) + sn-glycerol 3-phosphate(2-) + choline in the intracellular. sn-Glycero-3-phosphocholine glycerophosphohydrolase (EC 3.1.4.2, 3.1.4.46), encoded by Ta0634.
- H(+) + CMP + 3-(3-sn-phosphatidyl)-sn-glycerol 1-phosphate ⇌ a CDP-diacylglycerol + sn-glycerol 3-phosphate(2-) in the intracellular. CDP-diacylglycerol:sn-glycerol-3-phosphate 3-phosphatidyltransferase (EC 2.7.8.5), encoded by Ta0569.

Genes: Ta0634, Ta0633, Ta0569

Subsystem: Glycerophospholipid metabolism